A KEGG organism pathway
Organism: Pedobacter sp. KBS0701 (Prokaryotes > Bacteria > Bacteroidota > Pedobacter) (part 5 of 7)
Genes are placed on KEGG's reference pathway by orthology. The organism may not use every step.

Further reactions:
* (Gal)1 (GlcNAc)2 (S)1 <=> (Gal)1 (GlcNAc)1 (S)1. G13074 + H2O <=> G01391 + N-Acetyl-D-glucosamine (R07809, EC 3.2.1.52). Catalysed by hexosaminidase: FFJ24_011640, FFJ24_014865, FFJ24_025360.
* (Gal)1 (GlcNAc)2 (S)2 <=> (Gal)1 (GlcNAc)1 (S)1. G13073 + H2O <=> G01391 + N-Acetyl-D-glucosamine 6-sulfate (R07810, EC 3.2.1.52). Catalysed by hexosaminidase: FFJ24_011640, FFJ24_014865, FFJ24_025360.
* L-Cystathionine <=> L-Cysteine. L-Cystathionine + H2O <=> L-Cysteine + Ammonia + 2-Oxobutanoate (R01001, EC 4.4.1.1). Catalysed by cystathionine gamma-lyase: FFJ24_012260.
* 7,8-Dihydroneopterin 3'-triphosphate <=> 6-Pyruvoyltetrahydropterin. 7,8-Dihydroneopterin 3'-triphosphate <=> 6-Pyruvoyltetrahydropterin + Triphosphate (R04286, EC 4.2.3.12). Catalysed by 6-pyruvoyltetrahydropterin/6-carboxytetrahydropterin synthase: FFJ24_022605.
* Ammonia <=> L-Glutamine. ATP + L-Glutamate + Ammonia <=> ADP + Orthophosphate + L-Glutamine (R00253, EC 6.3.1.2). Catalysed by glutamine synthetase: FFJ24_005495, FFJ24_025385.
* N-Acetylornithine <=> L-Ornithine. N-Acetylornithine + H2O <=> Acetate + L-Ornithine (R00669, EC 3.5.1.16). Catalysed by acetylornithine deacetylase: FFJ24_018960.
* L-Arginine <=> L-Ornithine + Urea. L-Arginine + H2O <=> L-Ornithine + Urea (R00551, EC 3.5.3.1). Catalysed by arginase: rocF (FFJ24_000200).
* D-glycero-beta-D-manno-Heptose 1,7-bisphosphate <=> D-glycero-beta-D-manno-Heptose 1-phosphate. D-glycero-beta-D-manno-Heptose 1,7-bisphosphate + H2O <=> D-glycero-beta-D-manno-Heptose 1-phosphate + Orthophosphate (R05647, EC 3.1.3.82). Catalysed by D-glycero-D-manno-heptose 1,7-bisphosphate phosphatase: FFJ24_008625.
* L-Ribulose 5-phosphate <=> D-Xylulose 5-phosphate (R05850, EC 5.1.3.4). Catalysed by L-ribulose-5-phosphate 4-epimerase: FFJ24_008325.
* 4'-Dephosphorylated 1-PEtN-KDO-lipid A <=> H. pylori KDO-lipid A. 4'-Dephosphorylated 1-PEtN-KDO-lipid A + H2O <=> H. pylori KDO-lipid A + (R)-3-(Tetradecanoyloxy)hexadecanoic acid (R12204, EC 3.1.1.-). Catalysed by lipid A 3-O-deacylase: FFJ24_000055, FFJ24_014810.
* GTP <=> (8S)-3',8-Cyclo-7,8-dihydroguanosine 5'-triphosphate. GTP + S-Adenosyl-L-methionine + Reduced acceptor <=> (8S)-3',8-Cyclo-7,8-dihydroguanosine 5'-triphosphate + 5'-Deoxyadenosine + L-Methionine + Acceptor (R09394, EC 4.1.99.22). Catalysed by GTP 3',8-cyclase: moaA (FFJ24_013090).
* Precursor Z <=> Molybdopterin. Precursor Z + 2 Thiocarboxy-[sulfur-carrier protein] <=> Molybdopterin + 2 Sulfur-carrier protein (R09395, EC 2.8.1.12). Catalysed by molybdopterin synthase catalytic subunit: FFJ24_013120.
* Adenylated molybdopterin <=> Molybdoenzyme molybdenum cofactor. Adenylated molybdopterin + Molybdate <=> Molybdoenzyme molybdenum cofactor + AMP + H2O (R09735, EC 2.10.1.1). Catalysed by molybdopterin molybdotransferase: FFJ24_013095.
* L-Serine <=> Pyruvate. L-Serine <=> Pyruvate + Ammonia (R00220, EC 4.3.1.17, 4.3.1.19). Catalysed by L-serine dehydratase: FFJ24_022505; threonine dehydratase: ilvA.
* 3-Aminopropanal <=> beta-Alanine. 3-Aminopropanal + NAD+ + H2O <=> beta-Alanine + NADH + H+ (R00904, EC 1.2.1.3). Catalysed by aldehyde dehydrogenase (NAD+): FFJ24_022100.
* 8-Amino-7-(carboxyamino)nonanoate <=> Dethiobiotin. 8-Amino-7-(carboxyamino)nonanoate + ATP <=> Dethiobiotin + ADP + Orthophosphate (R12934, EC 6.3.3.3). Catalysed by dethiobiotin synthetase: bioD.
* L-Glutamate + L-Cysteine <=> gamma-L-Glutamyl-L-cysteine. ATP + L-Glutamate + L-Cysteine <=> ADP + Orthophosphate + gamma-L-Glutamyl-L-cysteine (R00894, EC 6.3.2.2). Catalysed by glutamate---cysteine ligase / carboxylate-amine ligase: FFJ24_024285.
* L-Histidine <=> Hercynine. L-Histidine + 3 S-Adenosyl-L-methionine + H+ <=> Hercynine + 3 S-Adenosyl-L-homocysteine (R01169, EC 2.1.1.44). Catalysed by L-histidine Nalpha-methyltransferase: FFJ24_009340.
* 1D-myo-Inositol 3-phosphate <=> myo-Inositol. 1D-myo-Inositol 3-phosphate + H2O <=> myo-Inositol + Orthophosphate (R01187, EC 3.1.3.25). Catalysed by myo-inositol-1(or 4)-monophosphatase: FFJ24_012425.
* L-Arginine <=> Agmatine. L-Arginine <=> Agmatine + CO2 (R00566, EC 4.1.1.19). Catalysed by arginine decarboxylase: FFJ24_011515.
* N4-Acetylaminobutanal <=> 4-Acetamidobutanoate. N4-Acetylaminobutanal + NAD+ + H2O <=> 4-Acetamidobutanoate + NADH + H+ (R05050, EC 1.2.1.3). Catalysed by aldehyde dehydrogenase (NAD+): FFJ24_022100.
* Serotonin <=> N-Acetylserotonin. Acetyl-CoA + Serotonin <=> CoA + N-Acetylserotonin (R02911, EC 2.3.1.87). Catalysed by aralkylamine N-acetyltransferase: FFJ24_003525.
* (S)-Malate <=> Pyruvate + CO2. (S)-Malate + NADP+ <=> Pyruvate + CO2 + NADPH + H+ (R00216, EC 1.1.1.40). Catalysed by malate dehydrogenase (oxaloacetate-decarboxylating)(NADP+): FFJ24_019425.
* 1-Acyl-sn-glycerol 3-phosphate <=> Phosphatidate. Phosphatidate + CoA <=> 1-Acyl-sn-glycerol 3-phosphate + Acyl-CoA (R02241, EC 2.3.1.51). Catalysed by 1-acyl-sn-glycerol-3-phosphate acyltransferase: FFJ24_007080, FFJ24_023770.
* D-glycero-alpha-D-manno-Heptose 1,7-bisphosphate <=> D-glycero-alpha-D-manno-Heptose 1-phosphate. D-glycero-alpha-D-manno-Heptose 1,7-bisphosphate + H2O <=> D-glycero-alpha-D-manno-Heptose 1-phosphate + Orthophosphate (R09771, EC 3.1.3.83). Catalysed by D-glycero-D-manno-heptose 1,7-bisphosphate phosphatase: FFJ24_008625.
* alpha-Carotene <=> Zeinoxanthin. alpha-Carotene + 2 Reduced ferredoxin + H+ + Oxygen <=> Zeinoxanthin + 2 Oxidized ferredoxin + H2O (R07530, EC 1.14.15.24). Catalysed by beta-carotene 3-hydroxylase: FFJ24_024770.
* 1,6-Anhydro-N-acetyl-beta-muramate <=> N-Acetylmuramic acid 6-phosphate. ATP + 1,6-Anhydro-N-acetyl-beta-muramate + H2O <=> ADP + N-Acetylmuramic acid 6-phosphate (R12755, EC 2.7.1.170). Catalysed by anhydro-N-acetylmuramic acid kinase: FFJ24_022650.
* Prephenate <=> 3-(4-Hydroxyphenyl)pyruvate. Prephenate + NADP+ <=> 3-(4-Hydroxyphenyl)pyruvate + CO2 + NADPH + H+ (R01730, EC 1.3.1.13). Catalysed by prephenate dehydrogenase (NADP+): FFJ24_017580.
* Succinate semialdehyde <=> Succinate. Succinate semialdehyde + NAD+ + H2O <=> Succinate + NADH + H+ (R00713, EC 1.2.1.16). Catalysed by succinate-semialdehyde dehydrogenase / glutarate-semialdehyde dehydrogenase: FFJ24_006790.
* Succinate semialdehyde <=> Succinate. Succinate semialdehyde + NADP+ + H2O <=> Succinate + NADPH + H+ (R00714, EC 1.2.1.16, 1.2.1.79). Catalysed by succinate-semialdehyde dehydrogenase / glutarate-semialdehyde dehydrogenase: FFJ24_006790.
* alpha-D-Glucose 6-phosphate <=> D-Glucose 1-phosphate. D-Glucose 1-phosphate <=> alpha-D-Glucose 6-phosphate (R00959, EC 5.4.2.2). Catalysed by phosphoglucomutase: FFJ24_009060.
* Pectin <=> Pectate. Pectin + n H2O <=> n Methanol + Pectate (R02362, EC 3.1.1.11). Catalysed by pectinesterase: FFJ24_020500, FFJ24_020560.
* L-Arogenate <=> L-Phenylalanine. L-Arogenate <=> L-Phenylalanine + H2O + CO2 (R00691, EC 4.2.1.51). Catalysed by prephenate dehydratase: FFJ24_005305.
* L-Glutamate 5-semialdehyde <=> L-Glutamate. L-Glutamate 5-semialdehyde + NADP+ + H2O <=> L-Glutamate + NADPH + H+ (R13148, EC 1.2.1.88). Catalysed by 1-pyrroline-5-carboxylate dehydrogenase: pruA (FFJ24_017260).
* myo-Inositol <=> D-Glucuronate. myo-Inositol + Oxygen <=> D-Glucuronate + H2O (R01184, EC 1.13.99.1). Catalysed by inositol oxygenase: FFJ24_006635.
* D-Glucose 1-phosphate <=> D-Glucose 6-phosphate (R08639, EC 5.4.2.2). Catalysed by phosphoglucomutase: FFJ24_009060.
* Hexadecanoic acid <=> Palmitoyl-CoA. ATP + Hexadecanoic acid + CoA <=> AMP + Palmitoyl-CoA + Diphosphate (R01280, EC 6.2.1.3). Catalysed by long-chain-fatty-acid---CoA ligase: FFJ24_000245, FFJ24_011820, FFJ24_018165.
* Ubiquinone + NADH + H+ => Ubiquinol + NAD+. Ubiquinone + NADH + H+ + 4 H+ <=> Ubiquinol + NAD+ + 4 H+ (R11945, EC 7.1.1.2). Catalysed by NADH-quinone oxidoreductase subunit E: FFJ24_024150; NADH-quinone oxidoreductase subunit F: nuoF (FFJ24_024155); NADH-quinone oxidoreductase subunit G: FFJ24_024165; NADH-quinone oxidoreductase subunit H: nuoH (FFJ24_024170); NADH-quinone oxidoreductase subunit I: FFJ24_024175; NADH-quinone oxidoreductase subunit J: FFJ24_024180; NADH-quinone oxidoreductase subunit K: nuoK (FFJ24_024185); NADH-quinone oxidoreductase subunit L: nuoL (FFJ24_024190); NADH-quinone oxidoreductase subunit M: FFJ24_024195; NADH-quinone oxidoreductase subunit N: FFJ24_024200.
* D-Ribose 5-phosphate <=> 5-Phospho-alpha-D-ribose 1-diphosphate. ATP + D-Ribose 5-phosphate <=> AMP + 5-Phospho-alpha-D-ribose 1-diphosphate (R01049, EC 2.7.6.1). Catalysed by ribose-phosphate pyrophosphokinase: FFJ24_003190, FFJ24_025295.
* 2-Oxoadipate <=> Glutaryl-CoA. 2-Oxoadipate + CoA + NAD+ <=> Glutaryl-CoA + CO2 + NADH + H+ (R01933, EC 1.2.1.-). Catalysed by dihydrolipoyl dehydrogenase: lpdA; 2-oxoglutarate dehydrogenase E2 component (dihydrolipoamide succinyltransferase): FFJ24_011105, odhB.
* Cadaverine <=> N-Hydroxycadaverine. Cadaverine + FADH2 + Oxygen <=> N-Hydroxycadaverine + FAD + H2O (R13598, EC 1.14.13.-). Catalysed by putrescine/cadaverine/1,3-diaminopropane N-hydroxylase: FFJ24_003965.
* Malonyl-[acyl-carrier protein] + Hexadecanoyl-[acp] <=> 3-Oxostearoyl-[acp]. Hexadecanoyl-[acp] + Malonyl-[acyl-carrier protein] <=> 3-Oxostearoyl-[acp] + Acyl-carrier protein + CO2 (R07762, EC 2.3.1.179). Catalysed by 3-oxoacyl-[acyl-carrier-protein] synthase II: fabF, FFJ24_017245.
* 3-Oxostearoyl-[acp] <=> (3R)-3-Hydroxyoctadecanoyl-[acyl-carrier protein]. 3-Oxostearoyl-[acp] + NADPH + H+ <=> (3R)-3-Hydroxyoctadecanoyl-[acyl-carrier protein] + NADP+ (R07763, EC 1.1.1.100). Catalysed by 3-oxoacyl-[acyl-carrier protein] reductase: fabG, FFJ24_024880.
* (3R)-3-Hydroxyoctadecanoyl-[acyl-carrier protein] <=> (2E)-Octadecenoyl-[acp]. (3R)-3-Hydroxyoctadecanoyl-[acyl-carrier protein] <=> (2E)-Octadecenoyl-[acp] + H2O (R07764, EC 2.3.1.-, 4.2.1.-). Catalysed by 3-hydroxyacyl-[acyl-carrier-protein] dehydratase: FFJ24_017240.
* (2E)-Octadecenoyl-[acp] <=> Octadecanoyl-[acyl-carrier protein]. (2E)-Octadecenoyl-[acp] + NADH + H+ <=> Octadecanoyl-[acyl-carrier protein] + NAD+ (R07765, EC 1.3.1.9). Catalysed by enoyl-[acyl-carrier protein] reductase II: FFJ24_019485.
* Retinol <=> Retinal. Retinol + NAD+ <=> Retinal + NADH + H+ (R02124, EC 1.1.1.1). Catalysed by S-(hydroxymethyl)glutathione dehydrogenase / alcohol dehydrogenase: FFJ24_016215; alcohol dehydrogenase, propanol-preferring: adhP (FFJ24_001340).
* Links beta-Carotene and Zeaxanthin. beta-Carotene + 4 Reduced ferredoxin + 2 H+ + 2 Oxygen <=> Zeaxanthin + 4 Oxidized ferredoxin + 2 H2O (R09747, EC 1.14.15.24). Catalysed by beta-carotene 3-hydroxylase: FFJ24_024770.
* Zeaxanthin <=> Adonixanthin. Zeaxanthin + 2 Reduced acceptor + 2 Oxygen <=> Adonixanthin + 2 Acceptor + 3 H2O (R07571, EC 1.14.99.64). Catalysed by beta-carotene/zeaxanthin 4-ketolase: FFJ24_025845.
* Adonixanthin <=> Astaxanthin. Adonixanthin + 2 Reduced acceptor + 2 Oxygen <=> Astaxanthin + 2 Acceptor + 3 H2O (R07573, EC 1.14.99.64). Catalysed by beta-carotene/zeaxanthin 4-ketolase: FFJ24_025845.
* CoA <=> Acyl-carrier protein. CoA + Apo-[acyl-carrier protein] <=> Adenosine 3',5'-bisphosphate + Acyl-carrier protein (R01625, EC 2.7.8.-). Catalysed by 4'-phosphopantetheinyl transferase: FFJ24_020615.
* Hexadecanoyl-[acp] <=> Hexadecenoyl-[acyl-carrier protein]. Hexadecanoyl-[acp] + 2 Reduced ferredoxin + Oxygen + 2 H+ <=> Hexadecenoyl-[acyl-carrier protein] + 2 Oxidized ferredoxin + 2 H2O (R08161, EC 1.14.19.2). Catalysed by acyl-[acyl-carrier protein] desaturase: FFJ24_014975.
* Acetoacetyl-CoA <=> (S)-3-Hydroxybutanoyl-CoA. (S)-3-Hydroxybutanoyl-CoA + NADP+ <=> Acetoacetyl-CoA + NADPH + H+ (R01976, EC 1.1.1.157). Catalysed by 3-hydroxybutyryl-CoA dehydrogenase: FFJ24_007300.
* Crotonoyl-CoA <=> Butanoyl-CoA. Butanoyl-CoA + NAD+ <=> Crotonoyl-CoA + NADH + H+ (R01171, EC 1.3.1.44). Catalysed by enoyl-[acyl-carrier protein] reductase / trans-2-enoyl-CoA reductase (NAD+): FFJ24_024635.
* Episterol <=> 5,7,24(28)-Ergostatrienol. Episterol + 2 Ferrocytochrome b5 + Oxygen + 2 H+ <=> 5,7,24(28)-Ergostatrienol + 2 Ferricytochrome b5 + 2 H2O (R07505). Catalysed by Delta7-sterol 5-desaturase: FFJ24_000400.
* Propanoyl-CoA <=> Propanoyl phosphate. Propanoyl-CoA + Orthophosphate <=> Propanoyl phosphate + CoA (R00921, EC 2.3.1.8). Catalysed by phosphate acetyltransferase: FFJ24_009365.
* Propanoyl-CoA <=> 2-Methylacetoacetyl-CoA. Propanoyl-CoA + Acetyl-CoA <=> CoA + 2-Methylacetoacetyl-CoA (R00927, EC 2.3.1.16). Catalysed by acetyl-CoA acyltransferase: FFJ24_018130.
* 2,5-Dichloro-4-oxohex-2-enedioate <=> 2,5-Dichloro-carboxymethylenebut-2-en-4-olide. 2,5-Dichloro-carboxymethylenebut-2-en-4-olide + H2O <=> 2,5-Dichloro-4-oxohex-2-enedioate (R06835, EC 3.1.1.45). Catalysed by carboxymethylenebutenolidase: FFJ24_005070.
* L-Glutamate <=> L-Glutamine. L-Glutamine + H2O <=> L-Glutamate + Ammonia (R00256, EC 6.3.5.5). Catalysed by carbamoyl-phosphate synthase large subunit: carB; carbamoyl-phosphate synthase small subunit: carA.
* 2-Oxoglutaramate <=> 2-Oxoglutarate. 2-Oxoglutaramate + H2O <=> 2-Oxoglutarate + Ammonia (R00269, EC 3.5.1.3). Catalysed by omega-amidase: FFJ24_007680.
* L-Glutamate <=> D-Glutamate (R00260, EC 5.1.1.3). Catalysed by glutamate racemase: murI (FFJ24_015425).
* 2-Oxoglutarate <=> L-Glutamate. 2 L-Glutamate + NADP+ <=> L-Glutamine + 2-Oxoglutarate + NADPH + H+ (R00114, EC 1.4.1.13). Catalysed by glutamate synthase (NADPH) large chain: gltB; glutamate synthase (NADPH) small chain: FFJ24_008645.
* L-Glutamate <=> (S)-1-Pyrroline-5-carboxylate. (S)-1-Pyrroline-5-carboxylate + NAD+ + 2 H2O <=> L-Glutamate + NADH + H+ (R00707, EC 1.2.1.88). Catalysed by 1-pyrroline-5-carboxylate dehydrogenase: pruA.
* 2-Oxoglutarate <=> L-Glutamate. L-Glutamate + NAD+ + H2O <=> 2-Oxoglutarate + Ammonia + NADH + H+ (R00243, EC 1.4.1.3). Catalysed by glutamate dehydrogenase (NAD(P)+): FFJ24_002985.
* (4R)-4-Hydroxy-2-oxoglutarate <=> L-erythro-4-Hydroxyglutamate. L-erythro-4-Hydroxyglutamate + 2-Oxoglutarate <=> (4R)-4-Hydroxy-2-oxoglutarate + L-Glutamate (R05052, EC 2.6.1.1). Catalysed by aspartate aminotransferase: FFJ24_005270, FFJ24_007125, FFJ24_018930.
* L-erythro-4-Hydroxyglutamate <=> L-1-Pyrroline-3-hydroxy-5-carboxylate. L-1-Pyrroline-3-hydroxy-5-carboxylate + NAD+ + 2 H2O <=> L-erythro-4-Hydroxyglutamate + NADH + H+ (R04444, EC 1.2.1.88). Catalysed by 1-pyrroline-5-carboxylate dehydrogenase: pruA.
* L-erythro-4-Hydroxyglutamate <=> L-1-Pyrroline-3-hydroxy-5-carboxylate. L-1-Pyrroline-3-hydroxy-5-carboxylate + NADP+ + 2 H2O <=> L-erythro-4-Hydroxyglutamate + NADPH + H+ (R04445, EC 1.2.1.88). Catalysed by 1-pyrroline-5-carboxylate dehydrogenase: pruA.
* L-erythro-4-Hydroxyglutamate <=> L-4-Hydroxyglutamate semialdehyde. L-erythro-4-Hydroxyglutamate + NADH + H+ <=> L-4-Hydroxyglutamate semialdehyde + NAD+ + H2O (R05051, EC 1.2.1.88). Catalysed by 1-pyrroline-5-carboxylate dehydrogenase: pruA.
* Hydroxypyruvate <=> 2-Hydroxy-3-oxopropanoate (R01394, EC 5.3.1.22). Catalysed by hydroxypyruvate isomerase: FFJ24_014215, FFJ24_015815.
* Glycine <=> L-2-Amino-3-oxobutanoic acid. Acetyl-CoA + Glycine <=> CoA + L-2-Amino-3-oxobutanoic acid (R00371, EC 2.3.1.29). Catalysed by glycine C-acetyltransferase: FFJ24_001590, kbl (FFJ24_015680), FFJ24_021355.
* Glycine <=> L-Threonine. L-Threonine <=> Glycine + Acetaldehyde (R00751, EC 4.1.2.48). Catalysed by threonine aldolase: FFJ24_001820.
* Pyruvate <=> (S)-Lactate. (S)-Lactate + 2 Ferricytochrome c <=> Pyruvate + 2 Ferrocytochrome c + 2 H+ (R00196, EC 1.1.2.3). Catalysed by L-lactate dehydrogenase (cytochrome): FFJ24_008055.
* Acetate <=> Acetyl adenylate. ATP + Acetate <=> Diphosphate + Acetyl adenylate (R00316, EC 6.2.1.1). Catalysed by acetyl-CoA synthetase: acs.
* Acetyl adenylate <=> Acetyl-CoA. Acetyl adenylate + CoA <=> AMP + Acetyl-CoA (R00236, EC 6.2.1.1). Catalysed by acetyl-CoA synthetase: acs.
* Acetaldehyde <=> Acetate. Acetaldehyde + NAD+ + H2O <=> Acetate + NADH + H+ (R00710, EC 1.2.1.3). Catalysed by aldehyde dehydrogenase (NAD+): FFJ24_022100.
* Acetaldehyde <=> Acetate. Acetaldehyde + NADP+ + H2O <=> Acetate + NADPH + H+ (R00711, EC 1.2.1.-). Catalysed by aldehyde dehydrogenase: FFJ24_014875.
* alpha-D-Ribose 1,2-cyclic phosphate 5-phosphate <=> D-Ribose 1,5-bisphosphate. alpha-D-Ribose 1,2-cyclic phosphate 5-phosphate + H2O <=> D-Ribose 1,5-bisphosphate (R10205, EC 3.1.4.55). Catalysed by phosphoribosyl 1,2-cyclic phosphate phosphodiesterase: FFJ24_004400.
* Acetyl phosphate <=> Acetate. Acetyl phosphate + H2O <=> Acetate + Orthophosphate (R00317, EC 3.6.1.7). Catalysed by acylphosphatase: FFJ24_019475.
* Pyruvate <=> Acetyl-CoA. Pyruvate + CoA + NAD+ <=> Acetyl-CoA + CO2 + NADH + H+ (R00209, EC 1.2.1.104). Catalysed by pyruvate dehydrogenase E1 component subunit alpha: pdhA (FFJ24_020255); pyruvate dehydrogenase E1 component subunit beta: FFJ24_019290; dihydrolipoyl dehydrogenase: lpdA; pyruvate dehydrogenase E2 component (dihydrolipoyllysine-residue acetyltransferase): FFJ24_020260.
* Pyruvate <=> (R)-Lactate. (R)-Lactate + NAD+ <=> Pyruvate + NADH + H+ (R00704, EC 1.1.1.28). Catalysed by D-lactate dehydrogenase: FFJ24_009765.
* Pyruvate <=> L-Cysteine. L-Cysteine + H2O <=> Hydrogen sulfide + Pyruvate + Ammonia (R00782, EC 4.4.1.1). Catalysed by cystathionine gamma-lyase: FFJ24_012260.
* L-Cystine <=> Thiocysteine. L-Cystine + H2O <=> Pyruvate + Ammonia + Thiocysteine (R02408, EC 4.4.1.1). Catalysed by cystathionine gamma-lyase: FFJ24_012260.
* L-Cysteate <=> 3-Sulfopyruvate. L-Cysteate + 2-Oxoglutarate <=> 3-Sulfopyruvate + L-Glutamate (R02433, EC 2.6.1.1). Catalysed by aspartate aminotransferase: FFJ24_005270, FFJ24_007125, FFJ24_018930.
* D-Alanine <=> D-Alanyl-D-alanine. ATP + 2 D-Alanine <=> ADP + Orthophosphate + D-Alanyl-D-alanine (R01150, EC 6.3.2.4). Catalysed by D-alanine-D-alanine ligase: FFJ24_007650.
* Pyruvate <=> Mercaptopyruvate. Mercaptopyruvate + Thioredoxin <=> Hydrogen sulfide + Pyruvate + Thioredoxin disulfide (R03105, EC 2.8.1.2). Catalysed by thiosulfate/3-mercaptopyruvate sulfurtransferase: FFJ24_018785.
* Pyruvate <=> Acetate. Pyruvate + Ubiquinone + H2O <=> Acetate + Ubiquinol + CO2 (R03145, EC 1.2.5.1). Catalysed by pyruvate dehydrogenase (quinone): FFJ24_002680.
* 3-Sulfinylpyruvate <=> 3-Sulfino-L-alanine. 3-Sulfino-L-alanine + 2-Oxoglutarate <=> 3-Sulfinylpyruvate + L-Glutamate (R02619, EC 2.6.1.1). Catalysed by aspartate aminotransferase: FFJ24_005270, FFJ24_007125, FFJ24_018930.
* L-Cysteine + [Enzyme]-cysteine <=> [Enzyme]-S-sulfanylcysteine. [Enzyme]-cysteine + L-Cysteine <=> [Enzyme]-S-sulfanylcysteine + L-Alanine (R07460, EC 2.8.1.7). Catalysed by cysteine desulfurase: FFJ24_011800, FFJ24_013670.
* Mercaptopyruvate <=> L-Cysteine. L-Cysteine + 2-Oxoglutarate <=> Mercaptopyruvate + Glutamate (R00896, EC 2.6.1.1). Catalysed by aspartate aminotransferase: FFJ24_005270, FFJ24_007125, FFJ24_018930.
* Phosphoenolpyruvate <=> Pyruvate. Nucleoside triphosphate + Pyruvate <=> NDP + Phosphoenolpyruvate (R02320, EC 2.7.1.40). Catalysed by pyruvate kinase: pyk.
* Oxaloacetate <=> L-Aspartate. L-Aspartate + H2O + Oxygen <=> Oxaloacetate + Ammonia + Hydrogen peroxide (R00357, EC 1.4.3.16). Catalysed by L-aspartate oxidase: nadB.
* Glyoxylate <=> Glycolate. Glycolate + NAD+ <=> Glyoxylate + NADH + H+ (R00717, EC 1.1.1.26). Catalysed by glyoxylate reductase: FFJ24_017820.
* 2-Oxoglutarate <=> Succinyl-CoA. 2-Oxoglutarate + CoA + NAD+ <=> Succinyl-CoA + CO2 + NADH + H+ (R08549, EC 1.2.1.105). Catalysed by 2-oxoglutarate dehydrogenase E1 component: FFJ24_018080; dihydrolipoyl dehydrogenase: lpdA; 2-oxoglutarate dehydrogenase E2 component (dihydrolipoamide succinyltransferase): FFJ24_011105, odhB.
* (S)-3-Hydroxyisobutyrate <=> (S)-Methylmalonate semialdehyde. (S)-3-Hydroxyisobutyrate + NAD+ <=> (S)-Methylmalonate semialdehyde + NADH + H+ (R05066, EC 1.1.1.31). Catalysed by 3-hydroxyisobutyrate dehydrogenase: FFJ24_001200.
* (S)-Methylmalonate semialdehyde <=> Methylmalonate. (S)-Methylmalonate semialdehyde + NAD+ + H2O <=> Methylmalonate + NADH + H+ (R03869, EC 1.2.1.3). Catalysed by aldehyde dehydrogenase (NAD+): FFJ24_022100.
* D-Phenylalanine <=> Phenylpyruvate. D-Phenylalanine + H2O + Quinone <=> Phenylpyruvate + Ammonia + Hydroquinone (R01374, EC 1.4.5.1). Catalysed by D-amino-acid dehydrogenase: FFJ24_006425.
* Phenylpyruvate <=> 2-Hydroxyphenylacetate. Phenylpyruvate + Oxygen <=> 2-Hydroxyphenylacetate + CO2 (R01372, EC 1.13.11.27). Catalysed by 4-hydroxyphenylpyruvate dioxygenase: hppD.
* L-Phenylalanine <=> 2-Phenylacetamide. L-Phenylalanine + Oxygen <=> 2-Phenylacetamide + CO2 (R00698, EC 1.11.1.21). Catalysed by catalase-peroxidase: katG (FFJ24_001065).
* L-Phenylalanine <=> L-Tyrosine. Tetrahydrobiopterin + L-Phenylalanine + Oxygen <=> Dihydrobiopterin + L-Tyrosine + H2O (R01795, EC 1.14.16.1). Catalysed by phenylalanine-4-hydroxylase: FFJ24_002735.
* Mandelonitrile <=> Prunasin. Prunasin + H2O <=> Mandelonitrile + D-Glucose (R02558, EC 3.2.1.21). Catalysed by beta-glucosidase: FFJ24_000985, FFJ24_006015, bglX (FFJ24_015735), FFJ24_016095; beta-glucosidase: FFJ24_017160.
* Prunasin <=> Amygdalin. Prunasin + D-Glucose <=> Amygdalin + H2O (R02985, EC 3.2.1.21). Catalysed by beta-glucosidase: FFJ24_000985, FFJ24_006015, bglX, FFJ24_016095; beta-glucosidase: FFJ24_017160.
* Isoquercitrin <=> Rutin. Rutin + H2O <=> Isoquercitrin + beta-L-Rhamnose (R13063, EC 3.2.1.40). Catalysed by alpha-L-rhamnosidase: FFJ24_001835, FFJ24_008190, FFJ24_008230, FFJ24_008240, FFJ24_013280, FFJ24_021390.
* Quercetin <=> Isoquercitrin. Isoquercitrin + H2O <=> Quercetin + beta-D-Glucose (R13065, EC 3.2.1.21). Catalysed by beta-glucosidase: FFJ24_000985, FFJ24_006015, bglX, FFJ24_016095; beta-glucosidase: FFJ24_017160.
* 4-Coumaryl alcohol <=> p-Hydroxyphenyl lignin (R04007, EC 1.11.1.21). Catalysed by catalase-peroxidase: katG.
* Coniferyl alcohol <=> Guaiacyl lignin (R02596, EC 1.11.1.21). Catalysed by catalase-peroxidase: katG.
* Sinapyl alcohol <=> Syringyl lignin (R03919, EC 1.11.1.21). Catalysed by catalase-peroxidase: katG.
* Itaconate <=> Itaconyl-CoA. ATP + Itaconate + CoA <=> ADP + Orthophosphate + Itaconyl-CoA (R02404, EC 6.2.1.5). Catalysed by succinyl-CoA synthetase alpha subunit: sucD; succinyl-CoA synthetase beta subunit: sucC.
* D-Ribulose 5-phosphate <=> D-Ribulose. ATP + D-Ribulose <=> ADP + D-Ribulose 5-phosphate (R01526, EC 2.7.1.16). Catalysed by L-ribulokinase: FFJ24_008330.
* GTP <=> Guanosine 3'-diphosphate 5'-triphosphate. ATP + GTP <=> AMP + Guanosine 3'-diphosphate 5'-triphosphate (R00429, EC 2.7.6.5). Catalysed by GTP diphosphokinase / guanosine-3',5'-bis(diphosphate) 3'-diphosphatase: FFJ24_014735.
* Guanosine 3'-diphosphate 5'-triphosphate <=> Guanosine 3',5'-bis(diphosphate). Guanosine 3'-diphosphate 5'-triphosphate + H2O <=> Guanosine 3',5'-bis(diphosphate) + Orthophosphate (R03409, EC 3.6.1.11, 3.6.1.40). Catalysed by exopolyphosphatase / guanosine-5'-triphosphate,3'-diphosphate pyrophosphatase: FFJ24_003060, FFJ24_008900.
* Guanosine 3',5'-bis(diphosphate) <=> GDP. Guanosine 3',5'-bis(diphosphate) + H2O <=> GDP + Diphosphate (R00336, EC 3.1.7.2). Catalysed by GTP diphosphokinase / guanosine-3',5'-bis(diphosphate) 3'-diphosphatase: FFJ24_014735.
* GDP <=> GTP. GTP + Pyruvate <=> GDP + Phosphoenolpyruvate (R00430, EC 2.7.1.40). Catalysed by pyruvate kinase: pyk.
* Guanine <=> GMP. GMP + Diphosphate <=> Guanine + 5-Phospho-alpha-D-ribose 1-diphosphate (R01229, EC 2.4.2.8). Catalysed by hypoxanthine phosphoribosyltransferase: hpt (FFJ24_021740).
* Xanthine <=> Xanthosine 5'-phosphate. Xanthosine 5'-phosphate + Diphosphate <=> Xanthine + 5-Phospho-alpha-D-ribose 1-diphosphate (R02142, EC 2.4.2.8). Catalysed by hypoxanthine phosphoribosyltransferase: hpt.
* Xanthosine 5'-phosphate <=> Xanthosine. Xanthosine 5'-phosphate + H2O <=> Xanthosine + Orthophosphate (R02719, EC 3.1.3.5). Catalysed by 5'-nucleotidase: FFJ24_009225; 5'/3'-nucleotidase: surE.
* Xanthosine <=> Xanthine. Xanthosine + Orthophosphate <=> Xanthine + alpha-D-Ribose 1-phosphate (R02297, EC 2.4.2.1). Catalysed by purine-nucleoside phosphorylase: FFJ24_017205; purine/pyrimidine-nucleoside phosphorylase: FFJ24_011680.
* dGTP <=> dGMP. dGTP + H2O <=> dGMP + Diphosphate (R01855, EC 3.6.1.-). Catalysed by XTP/dITP diphosphohydrolase: FFJ24_025485.
* dGTP <=> Deoxyguanosine. dGTP + H2O <=> Deoxyguanosine + Triphosphate (R01856, EC 3.1.5.1). Catalysed by dGTPase: FFJ24_017590.
* Deoxyguanosine <=> dGMP. dGMP + H2O <=> Deoxyguanosine + Orthophosphate (R01968, EC 3.1.3.5). Catalysed by 5'-nucleotidase: FFJ24_009225; 5'/3'-nucleotidase: surE.
* Deoxyguanosine <=> Guanine. Deoxyguanosine + Orthophosphate <=> Guanine + 2-Deoxy-D-ribose 1-phosphate (R01969, EC 2.4.2.1). Catalysed by purine-nucleoside phosphorylase: FFJ24_017205.
* Dihydrofolate <=> Folate. Dihydrofolate + NAD+ <=> Folate + NADH + H+ (R02235, EC 1.5.1.3). Catalysed by dihydrofolate reductase: FFJ24_013605.
* Folate <=> Tetrahydrofolate. Tetrahydrofolate + 2 NAD+ <=> Folate + 2 NADH + 2 H+ (R00937, EC 1.5.1.3). Catalysed by dihydrofolate reductase: FFJ24_013605.
* Tetrahydrofolate <=> 10-Formyltetrahydrofolate. 10-Formyltetrahydrofolate + H2O <=> Formate + Tetrahydrofolate (R00944, EC 3.5.1.10). Catalysed by formyltetrahydrofolate deformylase: purU (FFJ24_021950).
* Folinic acid <=> 5,10-Methenyltetrahydrofolate. ATP + Folinic acid + H+ <=> ADP + Orthophosphate + 5,10-Methenyltetrahydrofolate (R02301, EC 6.3.3.2). Catalysed by 5-formyltetrahydrofolate cyclo-ligase: FFJ24_022175.
* Tetrahydrofolate <=> 10-Formyltetrahydrofolate. L-Methionyl-tRNA + 10-Formyltetrahydrofolate <=> Tetrahydrofolate + N-Formylmethionyl-tRNA (R03940, EC 2.1.2.9). Catalysed by methionyl-tRNA formyltransferase: FFJ24_014480, FFJ24_015140.
* Tetrahydrofolate <=> 5,10-Methenyltetrahydrofolate. 5'-Phosphoribosylglycinamide + 5,10-Methenyltetrahydrofolate + H2O <=> 5'-Phosphoribosyl-N-formylglycinamide + Tetrahydrofolate (R04326, EC 2.1.2.2). Catalysed by phosphoribosylglycinamide formyltransferase 1: FFJ24_002235.
* Folate <=> Tetrahydrofolate. Tetrahydrofolate + 2 NADP+ <=> Folate + 2 NADPH + 2 H+ (R00940, EC 1.5.1.3). Catalysed by dihydrofolate reductase: FFJ24_013605.
* Dihydrofolate <=> Folate. Dihydrofolate + NADP+ <=> Folate + NADPH + H+ (R02236, EC 1.5.1.3). Catalysed by dihydrofolate reductase: FFJ24_013605.
* L-Methionine <=> Methanethiol. O-Acetyl-L-homoserine + Methanethiol <=> L-Methionine + Acetate (R00651, EC 2.5.1.49). Catalysed by O-acetylhomoserine (thiol)-lyase: FFJ24_007725.
* Thiosulfate <=> Sulfite. Thiosulfate + Cyanide ion <=> Sulfite + Thiocyanate (R01931, EC 2.8.1.1). Catalysed by thiosulfate/3-mercaptopyruvate sulfurtransferase: FFJ24_018785.
* AMP <=> Adenine. AMP + H2O <=> Adenine + D-Ribose 5-phosphate (R00182, EC 3.2.2.4). Catalysed by AMP nucleosidase: FFJ24_004195.
* Adenosine <=> Adenine. Adenosine + Orthophosphate <=> Adenine + alpha-D-Ribose 1-phosphate (R01561, EC 2.4.2.1). Catalysed by purine-nucleoside phosphorylase: FFJ24_017205; purine/pyrimidine-nucleoside phosphorylase: FFJ24_011680.
* 3',5'-Cyclic AMP <=> AMP. 3',5'-Cyclic AMP + H2O <=> AMP (R00191, EC 3.1.4.53). Catalysed by 3',5'-cyclic-AMP phosphodiesterase: FFJ24_006370, FFJ24_016435.
* dATP <=> dADP. dATP + Pyruvate <=> dADP + Phosphoenolpyruvate (R01138, EC 2.7.1.40). Catalysed by pyruvate kinase: pyk.
* dADP <=> dAMP. ATP + dAMP <=> ADP + dADP (R01547, EC 2.7.4.3). Catalysed by adenylate kinase: FFJ24_016205.
* dAMP <=> Deoxyadenosine. dAMP + H2O <=> Deoxyadenosine + Orthophosphate (R02088, EC 3.1.3.5). Catalysed by 5'-nucleotidase: FFJ24_009225; 5'/3'-nucleotidase: surE.
* Deoxyadenosine <=> Adenine. Deoxyadenosine + Orthophosphate <=> Adenine + 2-Deoxy-D-ribose 1-phosphate (R02557, EC 2.4.2.1). Catalysed by purine-nucleoside phosphorylase: FFJ24_017205.
* dAMP <=> Deoxyadenosine. ATP + Deoxyadenosine <=> ADP + dAMP (R02089, EC 2.7.1.76). Catalysed by deoxyadenosine/deoxycytidine kinase: FFJ24_007070.
* L-Methionine <=> L-Methionine S-oxide. L-Methionine + Thioredoxin disulfide + H2O <=> L-Methionine S-oxide + Thioredoxin (R02025, EC 1.8.4.14). Catalysed by L-methionine (R)-S-oxide reductase: FFJ24_010915.
* Cob(I)yrinate a,c diamide <=> Adenosyl cobyrinate a,c diamide. Cob(I)yrinate a,c diamide + ATP <=> Adenosyl cobyrinate a,c diamide + Triphosphate (R05220, EC 2.5.1.17). Catalysed by cob(I)alamin adenosyltransferase: FFJ24_007095.
* Hypoxanthine <=> Adenine. Adenine + H2O <=> Hypoxanthine + Ammonia (R01244, EC 3.5.4.2). Catalysed by adenine deaminase: ade (FFJ24_018865).
* Hypoxanthine <=> Deoxyinosine. Deoxyinosine + Orthophosphate <=> Hypoxanthine + 2-Deoxy-D-ribose 1-phosphate (R02748, EC 2.4.2.1). Catalysed by purine-nucleoside phosphorylase: FFJ24_017205.
* IMP <=> Hypoxanthine. IMP + Diphosphate <=> Hypoxanthine + 5-Phospho-alpha-D-ribose 1-diphosphate (R01132, EC 2.4.2.8). Catalysed by hypoxanthine phosphoribosyltransferase: hpt.
* Dimethylallyl diphosphate <=> tRNA containing 6-isopentenyladenosine. Dimethylallyl diphosphate + tRNA adenine <=> Diphosphate + tRNA containing 6-isopentenyladenosine (R01122, EC 2.5.1.75). Catalysed by tRNA dimethylallyltransferase: miaA (FFJ24_002495), miaA (FFJ24_008755).
* 3-Methyl-2-oxobutanoic acid <=> L-Valine. L-Valine + H2O + NAD+ <=> 3-Methyl-2-oxobutanoic acid + Ammonia + NADH + H+ (R01434, EC 1.4.1.9). Catalysed by leucine dehydrogenase: FFJ24_013730.
* 3-Methyl-2-oxobutanoic acid <=> [Dihydrolipoyllysine-residue (2-methylpropanoyl)transferase] S-(2-methylpropanoyl)dihydrolipoyllysine. 3-Methyl-2-oxobutanoic acid + Enzyme N6-(lipoyl)lysine <=> [Dihydrolipoyllysine-residue (2-methylpropanoyl)transferase] S-(2-methylpropanoyl)dihydrolipoyllysine + CO2 (R01701, EC 1.2.4.4). Catalysed by 2-oxoisovalerate dehydrogenase E1 component: FFJ24_018860.
* 2-Oxobutanoate <=> 2-(alpha-Hydroxypropyl)thiamine diphosphate. 2-Oxobutanoate + Thiamin diphosphate <=> 2-(alpha-Hydroxypropyl)thiamine diphosphate + CO2 (R10996, EC 1.2.4.4). Catalysed by 2-oxoisovalerate dehydrogenase E1 component: FFJ24_018860.

Name of this pathway: Metabolic pathways - Pedobacter sp. KBS0701
KEGG pathway pek01100
